Cardiolipin Biosynthesis CL(18:0/22:6(4Z,7Z,10Z,13Z,16Z,19Z)/16:0/18:2(9Z,12Z)) (SMP0291085)

Organism: Mus musculus
Category: Metabolite Pathway / Metabolic

Summary:
Cardiolipin (CL) is an important component of the inner mitochondrial membrane where it constitutes about 20% of the total lipid composition. It is essential for the optimal function of numerous enzymes that are involved in mitochondrial energy metabolism (Wikipedia). Cardiolipin biosynthesis occurs mainly in the mitochondria, but there also exists an alternative synthesis route for CDP-diacylglycerol that takes place in the endoplasmic reticulum. This second route may supplement this pathway. All membrane-localized enzymes are coloured dark green in the image. First, dihydroxyacetone phosphate (or glycerone phosphate) from glycolysis is used by the cytosolic enzyme glycerol-3-phosphate dehydrogenase [NAD(+)] to synthesize sn-glycerol 3-phosphate. Second, the mitochondrial outer membrane enzyme glycerol-3-phosphate acyltransferase esterifies an acyl-group to the sn-1 position of sn-glycerol 3-phosphate to form 1-acyl-sn-glycerol 3-phosphate (lysophosphatidic acid or LPA). Third, the enzyme 1-acyl-sn-glycerol-3-phosphate acyltransferase converts LPA into phosphatidic acid (PA or 1,2-diacyl-sn-glycerol 3-phosphate) by esterifying an acyl-group to the sn-2 position of the glycerol backbone. PA is then transferred to the inner mitochondrial membrane to continue cardiolipin synthesis. Fourth, magnesium-dependent phosphatidate cytidylyltransferase catalyzes the conversion of PA into CDP-diacylglycerol. Fifth, CDP-diacylglycerol--glycerol-3-phosphate 3-phosphatidyltransferase synthesizes phosphatidylglycerophosphate (PGP). Sixth, phosphatidylglycerophosphatase and protein-tyrosine phosphatase dephosphorylates PGP to form phosphatidylglycerol (PG). Last, cardiolipin synthase catalyzes the synthesis of cardiolipin by transferring a phosphatidyl group from a second CDP-diacylglycerol to PG. It requires a divalent metal cation cofactor.

References:
PMID 3027100, PMID 3755721, PMID 3015943, PMID 1721057, PMID 16682971, PMID 16141072